Methylglyoxal Metabolism in an organism or community that the file does not name
Subsystem of SRR9220541.asm1 (Gibbons-Lab/2021_microbiome_course_data), a genome-scale metabolic model of an organism or community that the file does not name. It holds 8 reactions and 16 genes.
The model file names no subsystems; reactions are grouped by the subsystem or pathway that their identifiers have in BiGG, VMH, KEGG or MetaCyc, so a group may be only a fragment of its pathway.

1. Aminoacetone:oxygen oxidoreductase(deaminating)(flavin-containing), EC 1.4.3.21, 1.4.3.4, 1.4.3.6
   Aminoacetone + H2O + O2 => Hydrogen peroxide + Methylglyoxal + Ammonium  (cytosol)
   Rhea 28186, 28187; KEGG R02529; MetaNetX MNXR95149

2. Aldose reductase (methylglyoxal), EC 1.1.1.-
   H+ + Methylglyoxal + NADPH => Acetol cytosol + NADP+  (cytosol)
   Genes: k141_159_15 or k141_159_24 or k141_176_89 or k141_214_54 or k141_252_91 or k141_279_78 or k141_280_39 or k141_45_1 or k141_94_5
   Rhea 27986, 27987; KEGG R02528; MetaNetX MNXR95788

3. Glyoxalase III, EC 4.2.1.130
   H2O + Methylglyoxal => H+ + D-Lactate  (cytosol)
   Genes: k141_160_68
   Rhea 27754, 27755; KEGG R09796; MetaNetX MNXR100354

4. D-Lactaldehyde:NAD+ 1-oxidoreductase, EC 1.1.1.78, 1.1.1.79
   H+ + Methylglyoxal + NADH => D-Lactaldehyde + NAD+  (cytosol)
   Genes: k141_159_24 or k141_23_51 or k141_280_39
   Rhea 24528, 24529; KEGG R02527; MetaNetX MNXR101008

5. Lacaldehyde reductase (R-propane-1,2-diol forming), EC 1.1.1.77
   H+ + D-Lactaldehyde + NADH <=> (R)-Propane-1,2-diol + NAD+  (cytosol)
   Genes: k141_159_24 or k141_280_77
   Rhea 23872, 23873; KEGG R03080; MetaNetX MNXR95713

6. Lactoylglutathione lyase, EC 4.4.1.5
   Reduced glutathione + Methylglyoxal => (R)-S-Lactoylglutathione  (cytosol)
   Genes: k141_124_15 or k141_160_68 or k141_279_44
   Rhea 19069, 19070; KEGG R02530; MetaNetX MNXR100355

7. Hydroxyacylglutathione hydrolase, EC 3.1.2.6
   H2O + (R)-S-Lactoylglutathione => Reduced glutathione + H+ + D-Lactate  (cytosol)
   Genes: k141_160_68 or k141_252_86
   Rhea 25245, 25246; KEGG R01736; MetaNetX MNXR100353

8. Methylglyoxal synthase, EC 4.2.3.3
   Dihydroxyacetone phosphate => Methylglyoxal + Phosphate  (cytosol)
   Genes: k141_266_163 (can also be spontaneous)
   Rhea 17937, 17938; KEGG R01016; MetaNetX MNXR101551